Metabolic pathways - Thermocrinis albus (part 1 of 5)
KEGG pathway tal01100
Organism: Thermocrinis albus (Prokaryotes > Bacteria > Aquificota > Thermocrinis)
The steps and any description are KEGG's general ones. This genome's genes are matched to them by orthology.
Class: Pathway map

## Fatty acid biosynthesis, elongation (module M00083, complete in this genome)
(1) Acetyl-[acyl-carrier protein] + Malonyl-[acyl-carrier protein] <=> Acetoacetyl-[acp]. Acetyl-[acyl-carrier protein] + Malonyl-[acyl-carrier protein] <=> Acetoacetyl-[acp] + CO2 + Acyl-carrier protein (R04355, EC 2.3.1.179). Catalysed by 3-oxoacyl-[acyl-carrier-protein] synthase II: Thal_0097.
(2) Acetoacetyl-[acp] <=> (3R)-3-Hydroxybutanoyl-[acyl-carrier protein]. (3R)-3-Hydroxybutanoyl-[acyl-carrier protein] + NADP+ <=> Acetoacetyl-[acp] + NADPH + H+ (R04533, EC 1.1.1.100). Catalysed by 3-oxoacyl-[acyl-carrier protein] reductase: Thal_0648.
(3) (3R)-3-Hydroxybutanoyl-[acyl-carrier protein] <=> But-2-enoyl-[acyl-carrier protein]. (3R)-3-Hydroxybutanoyl-[acyl-carrier protein] <=> But-2-enoyl-[acyl-carrier protein] + H2O (R04428, EC 4.2.1.59). Catalysed by 3-hydroxyacyl-[acyl-carrier-protein] dehydratase: Thal_0981.
(4) But-2-enoyl-[acyl-carrier protein] <=> Butyryl-[acp]. Butyryl-[acp] + NAD+ <=> But-2-enoyl-[acyl-carrier protein] + NADH + H+ (R04429, EC 1.3.1.9). Catalysed by enoyl-[acyl-carrier protein] reductase I: Thal_0538. Alternatively: Butyryl-[acp] + NADP+ <=> But-2-enoyl-[acyl-carrier protein] + NADPH + H+ (R04430, EC 1.3.1.10). Catalysed by enoyl-[acyl-carrier protein] reductase I: Thal_0538.
(5) Butyryl-[acp] + Malonyl-[acyl-carrier protein] <=> 3-Oxohexanoyl-[acp]. Butyryl-[acp] + Malonyl-[acyl-carrier protein] <=> 3-Oxohexanoyl-[acp] + CO2 + Acyl-carrier protein (R04952, EC 2.3.1.179). Catalysed by 3-oxoacyl-[acyl-carrier-protein] synthase II: Thal_0097.
(6) 3-Oxohexanoyl-[acp] <=> (3R)-3-Hydroxyhexanoyl-[acyl-carrier protein]. (3R)-3-Hydroxyhexanoyl-[acyl-carrier protein] + NADP+ <=> 3-Oxohexanoyl-[acp] + NADPH + H+ (R04953, EC 1.1.1.100). Catalysed by 3-oxoacyl-[acyl-carrier protein] reductase: Thal_0648.
(7) (3R)-3-Hydroxyhexanoyl-[acyl-carrier protein] <=> trans-Hex-2-enoyl-[acp]. (3R)-3-Hydroxyhexanoyl-[acyl-carrier protein] <=> trans-Hex-2-enoyl-[acp] + H2O (R04954, EC 4.2.1.59). Catalysed by 3-hydroxyacyl-[acyl-carrier-protein] dehydratase: Thal_0981.
(8) trans-Hex-2-enoyl-[acp] <=> Hexanoyl-[acp]. Hexanoyl-[acp] + NAD+ <=> trans-Hex-2-enoyl-[acp] + NADH + H+ (R04955, EC 1.3.1.9). Catalysed by enoyl-[acyl-carrier protein] reductase I: Thal_0538. Alternatively: Hexanoyl-[acp] + NADP+ <=> trans-Hex-2-enoyl-[acp] + NADPH + H+ (R04956, EC 1.3.1.10). Catalysed by enoyl-[acyl-carrier protein] reductase I: Thal_0538.
(9) Hexanoyl-[acp] + Malonyl-[acyl-carrier protein] <=> 3-Oxooctanoyl-[acp]. Hexanoyl-[acp] + Malonyl-[acyl-carrier protein] <=> 3-Oxooctanoyl-[acp] + CO2 + Acyl-carrier protein (R04957, EC 2.3.1.179). Catalysed by 3-oxoacyl-[acyl-carrier-protein] synthase II: Thal_0097.
(10) 3-Oxooctanoyl-[acp] <=> (3R)-3-Hydroxyoctanoyl-[acyl-carrier protein]. (3R)-3-Hydroxyoctanoyl-[acyl-carrier protein] + NADP+ <=> 3-Oxooctanoyl-[acp] + NADPH + H+ (R04536, EC 1.1.1.100). Catalysed by 3-oxoacyl-[acyl-carrier protein] reductase: Thal_0648.
(11) (3R)-3-Hydroxyoctanoyl-[acyl-carrier protein] <=> trans-Oct-2-enoyl-[acp]. (3R)-3-Hydroxyoctanoyl-[acyl-carrier protein] <=> trans-Oct-2-enoyl-[acp] + H2O (R04537, EC 4.2.1.59). Catalysed by 3-hydroxyacyl-[acyl-carrier-protein] dehydratase: Thal_0981.
(12) trans-Oct-2-enoyl-[acp] <=> Octanoyl-[acp]. Octanoyl-[acp] + NAD+ <=> trans-Oct-2-enoyl-[acp] + NADH + H+ (R04958, EC 1.3.1.9). Catalysed by enoyl-[acyl-carrier protein] reductase I: Thal_0538. Alternatively: Octanoyl-[acp] + NADP+ <=> trans-Oct-2-enoyl-[acp] + NADPH + H+ (R04959, EC 1.3.1.10). Catalysed by enoyl-[acyl-carrier protein] reductase I: Thal_0538.
(13) Octanoyl-[acp] + Malonyl-[acyl-carrier protein] <=> 3-Oxodecanoyl-[acp]. Octanoyl-[acp] + Malonyl-[acyl-carrier protein] <=> 3-Oxodecanoyl-[acp] + CO2 + Acyl-carrier protein (R04960, EC 2.3.1.179). Catalysed by 3-oxoacyl-[acyl-carrier-protein] synthase II: Thal_0097.
(14) 3-Oxodecanoyl-[acp] <=> (3R)-3-Hydroxydecanoyl-[acyl-carrier protein]. (3R)-3-Hydroxydecanoyl-[acyl-carrier protein] + NADP+ <=> 3-Oxodecanoyl-[acp] + NADPH (R04534, EC 1.1.1.100). Catalysed by 3-oxoacyl-[acyl-carrier protein] reductase: Thal_0648.
(15) (3R)-3-Hydroxydecanoyl-[acyl-carrier protein] <=> trans-Dec-2-enoyl-[acp]. (3R)-3-Hydroxydecanoyl-[acyl-carrier protein] <=> trans-Dec-2-enoyl-[acp] + H2O (R04535, EC 4.2.1.59). Catalysed by 3-hydroxyacyl-[acyl-carrier-protein] dehydratase: Thal_0981.
(16) trans-Dec-2-enoyl-[acp] <=> Decanoyl-[acp]. Decanoyl-[acp] + NAD+ <=> trans-Dec-2-enoyl-[acp] + NADH + H+ (R04961, EC 1.3.1.9). Catalysed by enoyl-[acyl-carrier protein] reductase I: Thal_0538. Alternatively: Decanoyl-[acp] + NADP+ <=> trans-Dec-2-enoyl-[acp] + NADPH + H+ (R04962, EC 1.3.1.10). Catalysed by enoyl-[acyl-carrier protein] reductase I: Thal_0538.
(17) Decanoyl-[acp] + Malonyl-[acyl-carrier protein] <=> 3-Oxododecanoyl-[acp]. Decanoyl-[acp] + Malonyl-[acyl-carrier protein] <=> 3-Oxododecanoyl-[acp] + CO2 + Acyl-carrier protein (R04963, EC 2.3.1.179). Catalysed by 3-oxoacyl-[acyl-carrier-protein] synthase II: Thal_0097.
(18) 3-Oxododecanoyl-[acp] <=> (3R)-3-Hydroxydodecanoyl-[acyl-carrier protein]. (3R)-3-Hydroxydodecanoyl-[acyl-carrier protein] + NADP+ <=> 3-Oxododecanoyl-[acp] + NADPH + H+ (R04964, EC 1.1.1.100). Catalysed by 3-oxoacyl-[acyl-carrier protein] reductase: Thal_0648.
(19) (3R)-3-Hydroxydodecanoyl-[acyl-carrier protein] <=> trans-Dodec-2-enoyl-[acp]. (3R)-3-Hydroxydodecanoyl-[acyl-carrier protein] <=> trans-Dodec-2-enoyl-[acp] + H2O (R04965, EC 4.2.1.59). Catalysed by 3-hydroxyacyl-[acyl-carrier-protein] dehydratase: Thal_0981.
(20) trans-Dodec-2-enoyl-[acp] <=> Dodecanoyl-[acyl-carrier protein]. Dodecanoyl-[acyl-carrier protein] + NAD+ <=> trans-Dodec-2-enoyl-[acp] + NADH + H+ (R04724, EC 1.3.1.9). Catalysed by enoyl-[acyl-carrier protein] reductase I: Thal_0538. Alternatively: Dodecanoyl-[acyl-carrier protein] + NADP+ <=> trans-Dodec-2-enoyl-[acp] + NADPH + H+ (R04725, EC 1.3.1.10). Catalysed by enoyl-[acyl-carrier protein] reductase I: Thal_0538.
(21) Dodecanoyl-[acyl-carrier protein] + Malonyl-[acyl-carrier protein] <=> 3-Oxotetradecanoyl-[acp]. Dodecanoyl-[acyl-carrier protein] + Malonyl-[acyl-carrier protein] <=> 3-Oxotetradecanoyl-[acp] + CO2 + Acyl-carrier protein (R04726, EC 2.3.1.179). Catalysed by 3-oxoacyl-[acyl-carrier-protein] synthase II: Thal_0097.
(22) 3-Oxotetradecanoyl-[acp] <=> (3R)-3-Hydroxytetradecanoyl-[acyl-carrier protein]. (3R)-3-Hydroxytetradecanoyl-[acyl-carrier protein] + NADP+ <=> 3-Oxotetradecanoyl-[acp] + NADPH + H+ (R04566, EC 1.1.1.100). Catalysed by 3-oxoacyl-[acyl-carrier protein] reductase: Thal_0648.
(23) (3R)-3-Hydroxytetradecanoyl-[acyl-carrier protein] <=> trans-Tetradec-2-enoyl-[acp]. (3R)-3-Hydroxytetradecanoyl-[acyl-carrier protein] <=> trans-Tetradec-2-enoyl-[acp] + H2O (R04568, EC 4.2.1.59). Catalysed by 3-hydroxyacyl-[acyl-carrier-protein] dehydratase: Thal_0981.
(24) trans-Tetradec-2-enoyl-[acp] <=> Tetradecanoyl-[acp]. Tetradecanoyl-[acp] + NAD+ <=> trans-Tetradec-2-enoyl-[acp] + NADH + H+ (R04966, EC 1.3.1.9). Catalysed by enoyl-[acyl-carrier protein] reductase I: Thal_0538. Alternatively: Tetradecanoyl-[acp] + NADP+ <=> trans-Tetradec-2-enoyl-[acp] + NADPH + H+ (R04967, EC 1.3.1.10). Catalysed by enoyl-[acyl-carrier protein] reductase I: Thal_0538.
(25) Tetradecanoyl-[acp] + Malonyl-[acyl-carrier protein] <=> 3-Oxohexadecanoyl-[acp]. Tetradecanoyl-[acp] + Malonyl-[acyl-carrier protein] <=> 3-Oxohexadecanoyl-[acp] + CO2 + Acyl-carrier protein (R04968, EC 2.3.1.179). Catalysed by 3-oxoacyl-[acyl-carrier-protein] synthase II: Thal_0097.
(26) 3-Oxohexadecanoyl-[acp] <=> (3R)-3-Hydroxypalmitoyl-[acyl-carrier protein]. (3R)-3-Hydroxypalmitoyl-[acyl-carrier protein] + NADP+ <=> 3-Oxohexadecanoyl-[acp] + NADPH + H+ (R04543, EC 1.1.1.100). Catalysed by 3-oxoacyl-[acyl-carrier protein] reductase: Thal_0648.
(27) (3R)-3-Hydroxypalmitoyl-[acyl-carrier protein] <=> trans-Hexadec-2-enoyl-[acp]. (3R)-3-Hydroxypalmitoyl-[acyl-carrier protein] <=> trans-Hexadec-2-enoyl-[acp] + H2O (R04544, EC 4.2.1.59). Catalysed by 3-hydroxyacyl-[acyl-carrier-protein] dehydratase: Thal_0981.
(28) trans-Hexadec-2-enoyl-[acp] <=> Hexadecanoyl-[acp]. Hexadecanoyl-[acp] + NAD+ <=> trans-Hexadec-2-enoyl-[acp] + NADH + H+ (R04969, EC 1.3.1.9). Catalysed by enoyl-[acyl-carrier protein] reductase I: Thal_0538. Alternatively: Hexadecanoyl-[acp] + NADP+ <=> trans-Hexadec-2-enoyl-[acp] + NADPH + H+ (R04970, EC 1.3.1.10). Catalysed by enoyl-[acyl-carrier protein] reductase I: Thal_0538.

## Reductive citrate cycle (Arnon-Buchanan cycle) (module M00173, complete in this genome)
(1) Acetyl-CoA <=> Pyruvate. 2 Reduced ferredoxin + Acetyl-CoA + CO2 + 2 H+ <=> 2 Oxidized ferredoxin + Pyruvate + CoA (R01196, EC 1.2.7.1, 1.2.7.11). Catalysed by pyruvate ferredoxin oxidoreductase alpha subunit: Thal_0663, Thal_0793; pyruvate ferredoxin oxidoreductase beta subunit: Thal_0662, Thal_0792; pyruvate ferredoxin oxidoreductase delta subunit: Thal_0660; pyruvate ferredoxin oxidoreductase gamma subunit: Thal_0661, Thal_0791; 2-oxoglutarate/2-oxoacid ferredoxin oxidoreductase subunit alpha: Thal_0665; 2-oxoglutarate/2-oxoacid ferredoxin oxidoreductase subunit beta: Thal_0666.
(2) Pyruvate <=> Phosphoenolpyruvate. ATP + Pyruvate + H2O <=> AMP + Phosphoenolpyruvate + Orthophosphate (R00199, EC 2.7.9.2). Catalysed by pyruvate, water dikinase: Thal_0049.
(3) Phosphoenolpyruvate <=> Oxaloacetate. Reaction R00345. No gene is listed for this step.
* Alternative to steps 2-3: Pyruvate <=> Oxaloacetate. ATP + Pyruvate + HCO3- <=> ADP + Orthophosphate + Oxaloacetate (R00344, EC 6.4.1.1). Catalysed by pyruvate carboxylase subunit A: Thal_0937; pyruvate carboxylase subunit B: Thal_1305.
(4) Oxaloacetate <=> (S)-Malate. (S)-Malate + NAD+ <=> Oxaloacetate + NADH + H+ (R00342, EC 1.1.1.37). Catalysed by malate dehydrogenase: Thal_0684.
(5) (S)-Malate <=> Fumarate. (S)-Malate <=> Fumarate + H2O (R01082, EC 4.2.1.2). Catalysed by fumarate hydratase subunit alpha: Thal_0683; fumarate hydratase subunit beta: Thal_1095.
(6) Fumarate <=> Succinate. Succinate + NAD+ <=> Fumarate + NADH + H+ (R00402, EC 1.3.1.6). Catalysed by NADH-dependent fumarate reductase subunit A: Thal_0289; NADH-dependent fumarate reductase subunit B: Thal_1165; NADH-dependent fumarate reductase subunit C: Thal_0121.
(7) Succinate <=> Succinyl-CoA. ATP + Succinate + CoA <=> ADP + Orthophosphate + Succinyl-CoA (R00405, EC 6.2.1.5). Catalysed by succinyl-CoA synthetase alpha subunit: Thal_1156; succinyl-CoA synthetase beta subunit: Thal_1461.
(8) Succinyl-CoA <=> 2-Oxoglutarate. 2 Reduced ferredoxin + Succinyl-CoA + CO2 + 2 H+ <=> 2 Oxidized ferredoxin + 2-Oxoglutarate + CoA (R01197, EC 1.2.7.11, 1.2.7.3). Catalysed by 2-oxoglutarate/2-oxoacid ferredoxin oxidoreductase subunit alpha: Thal_0665; 2-oxoglutarate/2-oxoacid ferredoxin oxidoreductase subunit beta: Thal_0666.
(9) 2-Oxoglutarate <=> Isocitrate. Isocitrate + NADP+ <=> 2-Oxoglutarate + CO2 + NADPH + H+ (R00267, EC 1.1.1.42). Catalysed by isocitrate dehydrogenase: Thal_0646.
(10) Isocitrate <=> cis-Aconitate. Isocitrate <=> cis-Aconitate + H2O (R01900, EC 4.2.1.3). Catalysed by aconitate hydratase A / 2-methylisocitrate dehydratase: Thal_0685.
(11) cis-Aconitate <=> Citrate. Citrate <=> cis-Aconitate + H2O (R01325, EC 4.2.1.3). Catalysed by aconitate hydratase A / 2-methylisocitrate dehydratase: Thal_0685.
(12) Citrate <=> (3S)-Citryl-CoA. ATP + Citrate + CoA <=> ADP + Orthophosphate + (3S)-Citryl-CoA (R01322, EC 6.2.1.18). Catalysed by citryl-CoA synthetase large subunit: Thal_0201; citryl-CoA synthetase small subunit: Thal_0200.
(13) (3S)-Citryl-CoA <=> Oxaloacetate + Acetyl-CoA. (3S)-Citryl-CoA <=> Acetyl-CoA + Oxaloacetate (R00354, EC 4.1.3.34). Catalysed by citryl-CoA lyase: Thal_1455.

## Pentose phosphate pathway (Pentose phosphate cycle) (module M00004, complete in this genome)
(1) beta-D-Glucose 6-phosphate <=> D-Glucono-1,5-lactone 6-phosphate. beta-D-Glucose 6-phosphate + NADP+ <=> D-Glucono-1,5-lactone 6-phosphate + NADPH + H+ (R02736, EC 1.1.1.363, 1.1.1.49). Catalysed by glucose-6-phosphate 1-dehydrogenase: Thal_1579. Alternatively: beta-D-Glucose 6-phosphate + NAD+ <=> D-Glucono-1,5-lactone 6-phosphate + NADH + H+ (R10907, EC 1.1.1.363). Catalysed by glucose-6-phosphate 1-dehydrogenase: Thal_1579.
(2) D-Glucono-1,5-lactone 6-phosphate <=> 6-Phospho-D-gluconate. D-Glucono-1,5-lactone 6-phosphate + H2O <=> 6-Phospho-D-gluconate (R02035, EC 3.1.1.31). Catalysed by 6-phosphogluconolactonase: Thal_1578.
(3) 6-Phospho-D-gluconate <=> D-Ribulose 5-phosphate. 6-Phospho-D-gluconate + NADP+ <=> D-Ribulose 5-phosphate + CO2 + NADPH + H+ (R01528, EC 1.1.1.44). Catalysed by 6-phosphogluconate dehydrogenase: Thal_1580. Alternatively: 6-Phospho-D-gluconate + NAD+ <=> D-Ribulose 5-phosphate + CO2 + NADH + H+ (R10221, EC 1.1.1.343). Catalysed by 6-phosphogluconate dehydrogenase: Thal_1580.
(4) D-Ribulose 5-phosphate <=> D-Xylulose 5-phosphate (R01529, EC 5.1.3.1). Catalysed by ribulose-phosphate 3-epimerase: Thal_0607.
(5) From the product of step 3: D-Ribulose 5-phosphate <=> D-Ribose 5-phosphate. D-Ribose 5-phosphate <=> D-Ribulose 5-phosphate (R01056, EC 5.3.1.6). Catalysed by ribose 5-phosphate isomerase B: Thal_0562.
(6) D-Ribose 5-phosphate + D-Xylulose 5-phosphate <=> Sedoheptulose 7-phosphate + D-Glyceraldehyde 3-phosphate. Sedoheptulose 7-phosphate + D-Glyceraldehyde 3-phosphate <=> D-Ribose 5-phosphate + D-Xylulose 5-phosphate (R01641, EC 2.2.1.1). Catalysed by transketolase: Thal_1382.
(7) Sedoheptulose 7-phosphate + D-Glyceraldehyde 3-phosphate <=> D-Erythrose 4-phosphate + D-Fructose 6-phosphate (R08575, EC 2.2.1.2). Catalysed by transaldolase: Thal_0991.
(8) D-Erythrose 4-phosphate + D-Xylulose 5-phosphate <=> D-Fructose 6-phosphate + D-Glyceraldehyde 3-phosphate. D-Fructose 6-phosphate + D-Glyceraldehyde 3-phosphate <=> D-Erythrose 4-phosphate + D-Xylulose 5-phosphate (R01067, EC 2.2.1.1). Catalysed by transketolase: Thal_1382.
(9) D-Fructose 6-phosphate <=> alpha-D-Glucose 6-phosphate. alpha-D-Glucose 6-phosphate <=> D-Fructose 6-phosphate (R13199, EC 5.3.1.9). Catalysed by glucose/mannose-6-phosphate isomerase: Thal_0917.
(10) alpha-D-Glucose 6-phosphate <=> beta-D-Glucose 6-phosphate (R02739, EC 5.3.1.9). Catalysed by glucose/mannose-6-phosphate isomerase: Thal_0917.

## Valine/isoleucine biosynthesis, pyruvate => valine / 2-oxobutanoate => isoleucine (module M00019, complete in this genome)
(1) Pyruvate <=> (S)-2-Acetolactate. (S)-2-Acetolactate + CO2 <=> 2 Pyruvate (R00226, EC 2.2.1.6). Catalysed by acetolactate synthase I/II/III large subunit: Thal_1586; acetolactate synthase I/III small subunit: Thal_0953.
(2) (S)-2-Acetolactate <=> 3-Hydroxy-3-methyl-2-oxobutanoic acid (R05071, EC 1.1.1.86). Catalysed by ketol-acid reductoisomerase: Thal_0897.
(3) 3-Hydroxy-3-methyl-2-oxobutanoic acid => (R)-2,3-Dihydroxy-3-methylbutanoate. (R)-2,3-Dihydroxy-3-methylbutanoate + NADP+ <=> 3-Hydroxy-3-methyl-2-oxobutanoic acid + NADPH + H+ (R04440, EC 1.1.1.86). Catalysed by ketol-acid reductoisomerase: Thal_0897.
* Alternative to steps 2-3: (S)-2-Acetolactate => (R)-2,3-Dihydroxy-3-methylbutanoate. (R)-2,3-Dihydroxy-3-methylbutanoate + NADP+ <=> (S)-2-Acetolactate + NADPH + H+ (R04439, EC 1.1.1.86). Catalysed by ketol-acid reductoisomerase: Thal_0897.
(4) (R)-2,3-Dihydroxy-3-methylbutanoate <=> 3-Methyl-2-oxobutanoic acid. (R)-2,3-Dihydroxy-3-methylbutanoate <=> 3-Methyl-2-oxobutanoic acid + H2O (R04441, EC 4.2.1.9). Catalysed by dihydroxy-acid dehydratase: Thal_1387.
(5) 3-Methyl-2-oxobutanoic acid <=> L-Valine. L-Valine + 2-Oxoglutarate <=> 3-Methyl-2-oxobutanoic acid + L-Glutamate (R01214, EC 2.6.1.42). Catalysed by branched-chain amino acid aminotransferase: Thal_0472.
(6) New starting compound: 2-Oxobutanoate <=> (S)-2-Aceto-2-hydroxybutanoate. Pyruvate + 2-Oxobutanoate <=> (S)-2-Aceto-2-hydroxybutanoate + CO2 (R08648, EC 2.2.1.6). Catalysed by acetolactate synthase I/II/III large subunit: Thal_1586; acetolactate synthase I/III small subunit: Thal_0953.
(7) (S)-2-Aceto-2-hydroxybutanoate <=> (R)-3-Hydroxy-3-methyl-2-oxopentanoate (R05069, EC 1.1.1.86). Catalysed by ketol-acid reductoisomerase: Thal_0897.
(8) (R)-3-Hydroxy-3-methyl-2-oxopentanoate => (R)-2,3-Dihydroxy-3-methylpentanoate. (R)-2,3-Dihydroxy-3-methylpentanoate + NADP+ <=> (R)-3-Hydroxy-3-methyl-2-oxopentanoate + NADPH + H+ (R05068, EC 1.1.1.86). Catalysed by ketol-acid reductoisomerase: Thal_0897.
(9) (R)-2,3-Dihydroxy-3-methylpentanoate <=> (S)-3-Methyl-2-oxopentanoic acid. (R)-2,3-Dihydroxy-3-methylpentanoate <=> (S)-3-Methyl-2-oxopentanoic acid + H2O (R05070, EC 4.2.1.9). Catalysed by dihydroxy-acid dehydratase: Thal_1387.
(10) (S)-3-Methyl-2-oxopentanoic acid <=> L-Isoleucine. L-Isoleucine + 2-Oxoglutarate <=> (S)-3-Methyl-2-oxopentanoic acid + L-Glutamate (R02199, EC 2.6.1.42). Catalysed by branched-chain amino acid aminotransferase: Thal_0472.

## De novo purine biosynthesis, PRPP + glutamine => IMP (module M00048, complete in this genome)
(1) 5-Phospho-alpha-D-ribose 1-diphosphate + L-Glutamine <=> 5-Phosphoribosylamine. 5-Phosphoribosylamine + Diphosphate + L-Glutamate <=> L-Glutamine + 5-Phospho-alpha-D-ribose 1-diphosphate + H2O (R01072, EC 2.4.2.14). Catalysed by amidophosphoribosyltransferase: Thal_1562.
(2) 5-Phosphoribosylamine <=> 5'-Phosphoribosylglycinamide. ATP + 5-Phosphoribosylamine + Glycine <=> ADP + Orthophosphate + 5'-Phosphoribosylglycinamide (R04144, EC 6.3.4.13). Catalysed by phosphoribosylamine---glycine ligase: Thal_1010.
(3) 5'-Phosphoribosylglycinamide <=> 5'-Phosphoribosyl-N-formylglycinamide. 10-Formyltetrahydrofolate + 5'-Phosphoribosylglycinamide <=> Tetrahydrofolate + 5'-Phosphoribosyl-N-formylglycinamide (R04325, EC 2.1.2.2). Catalysed by phosphoribosylglycinamide formyltransferase 1: Thal_0389.
(4) 5'-Phosphoribosyl-N-formylglycinamide <=> 2-(Formamido)-N1-(5'-phosphoribosyl)acetamidine. ATP + 5'-Phosphoribosyl-N-formylglycinamide + L-Glutamine + H2O <=> ADP + Orthophosphate + 2-(Formamido)-N1-(5'-phosphoribosyl)acetamidine + L-Glutamate (R04463, EC 6.3.5.3). Catalysed by phosphoribosylformylglycinamidine synthase subunit PurS: Thal_1584; phosphoribosylformylglycinamidine synthase subunit PurQ / glutaminase: Thal_1583; phosphoribosylformylglycinamidine synthase subunit PurL: Thal_0326.
(5) 2-(Formamido)-N1-(5'-phosphoribosyl)acetamidine <=> Aminoimidazole ribotide. ATP + 2-(Formamido)-N1-(5'-phosphoribosyl)acetamidine <=> ADP + Orthophosphate + Aminoimidazole ribotide (R04208, EC 6.3.3.1). Catalysed by phosphoribosylformylglycinamidine cyclo-ligase: Thal_0249.
(6) Aminoimidazole ribotide <=> 5-Carboxyamino-1-(5-phospho-D-ribosyl)imidazole. ATP + Aminoimidazole ribotide + HCO3- <=> ADP + Orthophosphate + 5-Carboxyamino-1-(5-phospho-D-ribosyl)imidazole (R07404, EC 6.3.4.18). Catalysed by 5-(carboxyamino)imidazole ribonucleotide synthase: Thal_0288.
(7) 5-Carboxyamino-1-(5-phospho-D-ribosyl)imidazole <=> 1-(5-Phospho-D-ribosyl)-5-amino-4-imidazolecarboxylate (R07405, EC 5.4.99.18). Catalysed by 5-(carboxyamino)imidazole ribonucleotide mutase: Thal_0925.
(8) 1-(5-Phospho-D-ribosyl)-5-amino-4-imidazolecarboxylate <=> 1-(5'-Phosphoribosyl)-5-amino-4-(N-succinocarboxamide)-imidazole. ATP + 1-(5-Phospho-D-ribosyl)-5-amino-4-imidazolecarboxylate + L-Aspartate <=> ADP + Orthophosphate + 1-(5'-Phosphoribosyl)-5-amino-4-(N-succinocarboxamide)-imidazole (R04591, EC 6.3.2.6). Catalysed by phosphoribosylaminoimidazole-succinocarboxamide synthase: Thal_1229.
(9) 1-(5'-Phosphoribosyl)-5-amino-4-(N-succinocarboxamide)-imidazole <=> 1-(5'-Phosphoribosyl)-5-amino-4-imidazolecarboxamide. 1-(5'-Phosphoribosyl)-5-amino-4-(N-succinocarboxamide)-imidazole <=> Fumarate + 1-(5'-Phosphoribosyl)-5-amino-4-imidazolecarboxamide (R04559, EC 4.3.2.2). Catalysed by adenylosuccinate lyase: Thal_0516.
(10) 1-(5'-Phosphoribosyl)-5-amino-4-imidazolecarboxamide <=> 1-(5'-Phosphoribosyl)-5-formamido-4-imidazolecarboxamide. 10-Formyltetrahydrofolate + 1-(5'-Phosphoribosyl)-5-amino-4-imidazolecarboxamide <=> Tetrahydrofolate + 1-(5'-Phosphoribosyl)-5-formamido-4-imidazolecarboxamide (R04560, EC 2.1.2.3). Catalysed by phosphoribosylaminoimidazolecarboxamide formyltransferase / IMP cyclohydrolase: Thal_1582.
(11) 1-(5'-Phosphoribosyl)-5-formamido-4-imidazolecarboxamide <=> IMP. IMP + H2O <=> 1-(5'-Phosphoribosyl)-5-formamido-4-imidazolecarboxamide (R01127, EC 3.5.4.10). Catalysed by phosphoribosylaminoimidazolecarboxamide formyltransferase / IMP cyclohydrolase: Thal_1582.

## Pimeloyl-ACP biosynthesis, BioC-BioH pathway, malonyl-ACP => pimeloyl-ACP (module M00572, complete in this genome)
(1) Malonyl-[acyl-carrier protein] <=> Malonyl-[acp] methyl ester. S-Adenosyl-L-methionine + Malonyl-[acyl-carrier protein] <=> S-Adenosyl-L-homocysteine + Malonyl-[acp] methyl ester (R09543, EC 2.1.1.197). Catalysed by malonyl-CoA O-methyltransferase: Thal_1498.
(2) Malonyl-[acp] methyl ester <=> 3-Ketoglutaryl-[acp] methyl ester. Malonyl-[acp] methyl ester + Malonyl-[acyl-carrier protein] <=> 3-Ketoglutaryl-[acp] methyl ester + CO2 + Acyl-carrier protein (R10115, EC 2.3.1.179). Catalysed by 3-oxoacyl-[acyl-carrier-protein] synthase II: Thal_0097.
(3) 3-Ketoglutaryl-[acp] methyl ester <=> 3-Hydroxyglutaryl-[acp] methyl ester. 3-Ketoglutaryl-[acp] methyl ester + NADPH + H+ <=> 3-Hydroxyglutaryl-[acp] methyl ester + NADP+ (R10116, EC 1.1.1.100). Catalysed by 3-oxoacyl-[acyl-carrier protein] reductase: Thal_0648.
(4) 3-Hydroxyglutaryl-[acp] methyl ester <=> Enoylglutaryl-[acp] methyl ester. 3-Hydroxyglutaryl-[acp] methyl ester <=> Enoylglutaryl-[acp] methyl ester + H2O (R10117, EC 4.2.1.59). Catalysed by 3-hydroxyacyl-[acyl-carrier-protein] dehydratase: Thal_0981.
(5) Enoylglutaryl-[acp] methyl ester <=> Glutaryl-[acp] methyl ester. Enoylglutaryl-[acp] methyl ester + NADPH + H+ <=> Glutaryl-[acp] methyl ester + NADP+ (R10118, EC 1.3.1.10). Catalysed by enoyl-[acyl-carrier protein] reductase I: Thal_0538.
(6) Glutaryl-[acp] methyl ester <=> 3-Ketopimeloyl-[acp] methyl ester. Glutaryl-[acp] methyl ester + Malonyl-[acyl-carrier protein] <=> 3-Ketopimeloyl-[acp] methyl ester + CO2 + Acyl-carrier protein (R10119, EC 2.3.1.179). Catalysed by 3-oxoacyl-[acyl-carrier-protein] synthase II: Thal_0097.
(7) 3-Ketopimeloyl-[acp] methyl ester <=> 3-Hydroxypimeloyl-[acp] methyl ester. 3-Ketopimeloyl-[acp] methyl ester + NADPH + H+ <=> 3-Hydroxypimeloyl-[acp] methyl ester + NADP+ (R10120, EC 1.1.1.100). Catalysed by 3-oxoacyl-[acyl-carrier protein] reductase: Thal_0648.
(8) 3-Hydroxypimeloyl-[acp] methyl ester <=> Enoylpimeloyl-[acp] methyl ester. 3-Hydroxypimeloyl-[acp] methyl ester <=> Enoylpimeloyl-[acp] methyl ester + H2O (R10121, EC 4.2.1.59). Catalysed by 3-hydroxyacyl-[acyl-carrier-protein] dehydratase: Thal_0981.
(9) Enoylpimeloyl-[acp] methyl ester <=> Pimeloyl-[acyl-carrier protein] methyl ester. Enoylpimeloyl-[acp] methyl ester + NADPH + H+ <=> Pimeloyl-[acyl-carrier protein] methyl ester + NADP+ (R10122, EC 1.3.1.10). Catalysed by enoyl-[acyl-carrier protein] reductase I: Thal_0538.
(10) Pimeloyl-[acyl-carrier protein] methyl ester <=> Pimeloyl-[acyl-carrier protein]. Pimeloyl-[acyl-carrier protein] methyl ester + H2O <=> Pimeloyl-[acyl-carrier protein] + Methanol (R09725, EC 3.1.1.85). Catalysed by pimeloyl-[acyl-carrier protein] methyl ester esterase: Thal_1497.

## Lysine biosynthesis, DAP aminotransferase pathway, aspartate => lysine (module M00527, complete in this genome)
(1) L-Aspartate <=> 4-Phospho-L-aspartate. ATP + L-Aspartate <=> ADP + 4-Phospho-L-aspartate (R00480, EC 2.7.2.4). Catalysed by aspartate kinase: Thal_0354.
(2) 4-Phospho-L-aspartate <=> L-Aspartate 4-semialdehyde. L-Aspartate 4-semialdehyde + Orthophosphate + NADP+ <=> 4-Phospho-L-aspartate + NADPH + H+ (R02291, EC 1.2.1.11). Catalysed by aspartate-semialdehyde dehydrogenase: Thal_1516.
(3) L-Aspartate 4-semialdehyde <=> (2S,4S)-4-Hydroxy-2,3,4,5-tetrahydrodipicolinate. L-Aspartate 4-semialdehyde + Pyruvate <=> (2S,4S)-4-Hydroxy-2,3,4,5-tetrahydrodipicolinate + H2O (R10147, EC 4.3.3.7). Catalysed by 4-hydroxy-tetrahydrodipicolinate synthase: Thal_0052.
(4) (2S,4S)-4-Hydroxy-2,3,4,5-tetrahydrodipicolinate <=> 2,3,4,5-Tetrahydrodipicolinate. 2,3,4,5-Tetrahydrodipicolinate + NAD+ + H2O <=> (2S,4S)-4-Hydroxy-2,3,4,5-tetrahydrodipicolinate + NADH + H+ (R04198, EC 1.17.1.8). Catalysed by 4-hydroxy-tetrahydrodipicolinate reductase: Thal_1007. Alternatively: 2,3,4,5-Tetrahydrodipicolinate + NADP+ + H2O <=> (2S,4S)-4-Hydroxy-2,3,4,5-tetrahydrodipicolinate + NADPH + H+ (R04199, EC 1.17.1.8). Catalysed by 4-hydroxy-tetrahydrodipicolinate reductase: Thal_1007.
(5) 2,3,4,5-Tetrahydrodipicolinate <=> LL-2,6-Diaminoheptanedioate. LL-2,6-Diaminoheptanedioate + 2-Oxoglutarate <=> 2,3,4,5-Tetrahydrodipicolinate + L-Glutamate + H2O (R07613, EC 2.6.1.83). Catalysed by LL-diaminopimelate aminotransferase: Thal_1518.
(6) LL-2,6-Diaminoheptanedioate <=> meso-2,6-Diaminoheptanedioate (R02735, EC 5.1.1.7). Catalysed by diaminopimelate epimerase: Thal_1287.
(7) meso-2,6-Diaminoheptanedioate <=> L-Lysine. meso-2,6-Diaminoheptanedioate <=> L-Lysine + CO2 (R00451, EC 4.1.1.20). Catalysed by diaminopimelate decarboxylase: Thal_0829.

## Deoxyribonucleotide biosynthesis, ADP/GDP/CDP/UDP => dATP/dGTP/dCTP/dUTP (module M00053, complete in this genome)
(1) ADP <=> dADP. dADP + Thioredoxin disulfide + H2O <=> Thioredoxin + ADP (R02017, EC 1.17.4.1). Catalysed by ribonucleoside-diphosphate reductase alpha chain: Thal_0689; ribonucleoside-diphosphate reductase beta chain: Thal_0688.
(2) dADP <=> dATP. ATP + dADP <=> ADP + dATP (R01137, EC 2.7.4.6). Catalysed by nucleoside-diphosphate kinase: Thal_0557.
(3) New starting compound: GDP <=> dGDP. dGDP + Thioredoxin disulfide + H2O <=> GDP + Thioredoxin (R02019, EC 1.17.4.1). Catalysed by ribonucleoside-diphosphate reductase alpha chain: Thal_0689; ribonucleoside-diphosphate reductase beta chain: Thal_0688.
(4) dGDP <=> dGTP. ATP + dGDP <=> ADP + dGTP (R01857, EC 2.7.4.6). Catalysed by nucleoside-diphosphate kinase: Thal_0557.
(5) New starting compound: CDP <=> dCDP. dCDP + Thioredoxin disulfide + H2O <=> Thioredoxin + CDP (R02024, EC 1.17.4.1). Catalysed by ribonucleoside-diphosphate reductase alpha chain: Thal_0689; ribonucleoside-diphosphate reductase beta chain: Thal_0688.
(6) dCDP <=> dCTP. ATP + dCDP <=> ADP + dCTP (R02326, EC 2.7.4.6). Catalysed by nucleoside-diphosphate kinase: Thal_0557.
(7) New starting compound: UDP <=> dUDP. dUDP + Thioredoxin disulfide + H2O <=> Thioredoxin + UDP (R02018, EC 1.17.4.1). Catalysed by ribonucleoside-diphosphate reductase alpha chain: Thal_0689; ribonucleoside-diphosphate reductase beta chain: Thal_0688.
(8) dUDP <=> dUTP. ATP + dUDP <=> ADP + dUTP (R02331, EC 2.7.4.6). Catalysed by nucleoside-diphosphate kinase: Thal_0557.

## PreQ1 biosynthesis, GTP => 7-Aminomethyl-7-deazaguanine (module M00988, complete in this genome)
(1) GTP <=> Formamidopyrimidine nucleoside triphosphate. GTP + H2O <=> Formamidopyrimidine nucleoside triphosphate (R00428, EC 3.5.4.16). Catalysed by GTP cyclohydrolase IA: Thal_0282.
(2) Formamidopyrimidine nucleoside triphosphate <=> 2,5-Diaminopyrimidine nucleoside triphosphate. Formamidopyrimidine nucleoside triphosphate + H2O <=> 2,5-Diaminopyrimidine nucleoside triphosphate + Formate (R05046, EC 3.5.4.16). Catalysed by GTP cyclohydrolase IA: Thal_0282.
(3) 2,5-Diaminopyrimidine nucleoside triphosphate <=> 2,5-Diamino-6-(5'-triphosphoryl-3',4'-trihydroxy-2'-oxopentyl)-amino-4-oxopyrimidine (R05048, EC 3.5.4.16). Catalysed by GTP cyclohydrolase IA: Thal_0282.
(4) 2,5-Diamino-6-(5'-triphosphoryl-3',4'-trihydroxy-2'-oxopentyl)-amino-4-oxopyrimidine <=> 7,8-Dihydroneopterin 3'-triphosphate. 7,8-Dihydroneopterin 3'-triphosphate + H2O <=> 2,5-Diamino-6-(5'-triphosphoryl-3',4'-trihydroxy-2'-oxopentyl)-amino-4-oxopyrimidine (R04639, EC 3.5.4.16). Catalysed by GTP cyclohydrolase IA: Thal_0282.
(5) 7,8-Dihydroneopterin 3'-triphosphate <=> 6-Carboxy-5,6,7,8-tetrahydropterin. 7,8-Dihydroneopterin 3'-triphosphate + H2O <=> 6-Carboxy-5,6,7,8-tetrahydropterin + Acetaldehyde + Triphosphate (R09959, EC 4.1.2.50). Catalysed by 6-pyruvoyltetrahydropterin/6-carboxytetrahydropterin synthase: Thal_0116, Thal_0401.
(6) 6-Carboxy-5,6,7,8-tetrahydropterin <=> 7-Carboxy-7-carbaguanine. 6-Carboxy-5,6,7,8-tetrahydropterin <=> 7-Carboxy-7-carbaguanine + Ammonia (R10002, EC 4.3.99.3). Catalysed by 7-carboxy-7-deazaguanine synthase: Thal_0242.
(7) 7-Carboxy-7-carbaguanine <=> 7-Cyano-7-carbaguanine. 2 ATP + Ammonia + 7-Carboxy-7-carbaguanine <=> 2 AMP + 2 Diphosphate + 7-Cyano-7-carbaguanine (R09978, EC 6.3.4.20). Catalysed by 7-cyano-7-deazaguanine synthase: Thal_0802, Thal_0873.
(8) 7-Cyano-7-carbaguanine <=> 7-Aminomethyl-7-carbaguanine. 7-Aminomethyl-7-carbaguanine + 2 NADP+ <=> 7-Cyano-7-carbaguanine + 2 NADPH + 2 H+ (R07605, EC 1.7.1.13). Catalysed by 7-cyano-7-deazaguanine reductase: Thal_1252.

## Tryptophan biosynthesis, chorismate => tryptophan (module M00023, complete in this genome)
(1) Chorismate <=> Anthranilate. Chorismate + Ammonia <=> Anthranilate + Pyruvate + H2O (R00985, EC 4.1.3.27). Catalysed by anthranilate synthase component I: Thal_1552; anthranilate synthase component II: Thal_0886. Alternatively: Chorismate + L-Glutamine <=> Anthranilate + Pyruvate + L-Glutamate (R00986, EC 4.1.3.27). Catalysed by anthranilate synthase component I: Thal_1552; anthranilate synthase component II: Thal_0886.
